Reactions with no subsystem in an organism or community that the file does not name (part 2 of 2)
Subsystem of C_beijerinckii_13821 (DriesClose/Validation-PaRMMoSaHN), a genome-scale metabolic model of an organism or community that the file does not name. It holds 298 reactions and 156 genes.

141. L-arabinose transport via ABC system
   H2O [cytosol] + ATP [cytosol] + D-Arabinose [extracellular space] -> Phosphate [cytosol] + H+ [cytosol] + ADP [cytosol] + D-Arabinose [cytosol]
   Genes: EGBHEG_03075 or EGBHEG_09015 or EGBHEG_09075 or EGBHEG_10680 or EGBHEG_17855

142. D-Arabinose transport via proton symport
   H+ [extracellular space] + D-Arabinose [extracellular space] <-> H+ [cytosol] + D-Arabinose [cytosol]
   Genes: EGBHEG_00875 or EGBHEG_10915 or EGBHEG_16620 or EGBHEG_17375 or EGBHEG_20425 or EGBHEG_24485

143. CoA transporter
   CoA [extracellular space] <-> CoA [cytosol]
   Genes: EGBHEG_01720

144. ATP phosphohydrolase (polar-amino-acid-importing), EC 3.6.3.21
   H2O [cytosol] + ATP [cytosol] + Glycine [extracellular space] -> Phosphate [cytosol] + H+ [cytosol] + ADP [cytosol] + Glycine [cytosol]
   Genes: EGBHEG_00050 or EGBHEG_05660

145. ATP phosphohydrolase (polar-amino-acid-importing), EC 3.6.3.21
   H2O [cytosol] + ATP [cytosol] + L-Serine [extracellular space] -> Phosphate [cytosol] + H+ [cytosol] + ADP [cytosol] + L-Serine [cytosol]
   Genes: EGBHEG_00050 or EGBHEG_05065 or EGBHEG_07195 or EGBHEG_10535 or EGBHEG_11570

146. rxn11140
   H2O [cytosol] + ATP [cytosol] + Maltodextrin [extracellular space] -> Phosphate [cytosol] + H+ [cytosol] + ADP [cytosol] + Maltodextrin [cytosol]
   Genes: EGBHEG_05775 or EGBHEG_17855

147. ammonia transporter
   H+ [extracellular space] + NH3 [extracellular space] -> H+ [cytosol] + NH3 [cytosol]
   Genes: EGBHEG_06365

148. phosphate ABC transporter permease protein
   PPi [cytosol] + 3 H+ [cytosol] -> 3 H+ [extracellular space] + PPi [extracellular space]
   Genes: EGBHEG_11595

149. transport of lactate [extraorganism-cytosol](secondary symport)
   H+ [extracellular space] + L-Lactate [periplasm] <-> H+ [cytosol] + L-Lactate [cytosol]
   Genes: EGBHEG_05735 or EGBHEG_08805

150. L-lactate reversible transport via proton symport
   H+ [extracellular space] + L-Lactate [extracellular space] <-> H+ [cytosol] + L-Lactate [cytosol]
   Genes: EGBHEG_05735 or EGBHEG_08805

151. L-lactate transport out via proton antiport
   L-Lactate [cytosol] + H+ [extracellular space] -> H+ [cytosol] + L-Lactate [extracellular space]
   Genes: EGBHEG_05735 or EGBHEG_08805

152. transport of fumarate [extraorganism-cytosol](secondary symport)
   H+ [extracellular space] + Fumarate [periplasm] <-> H+ [cytosol] + Fumarate [cytosol]
   Genes: EGBHEG_00875 or EGBHEG_06375 or EGBHEG_15625 or EGBHEG_21515

153. Transport of dicarboxylates, extracellular, EC 2.A.56.-.-
   2 H+ [extracellular space] + Fumarate [extracellular space] <-> 2 H+ [cytosol] + Fumarate [cytosol]
   Genes: EGBHEG_00875 or EGBHEG_06375 or EGBHEG_15625 or EGBHEG_21515

154. FUMt3
   Fumarate [cytosol] + H+ [extracellular space] -> H+ [cytosol] + Fumarate [extracellular space]
   Genes: EGBHEG_00875 or EGBHEG_06375 or EGBHEG_15625 or EGBHEG_21515

155. transport of no3- [extraorganism-cytosol](secondary symport)
   H+ [extracellular space] + Nitrate [periplasm] <-> H+ [cytosol] + Nitrate [cytosol]
   Genes: EGBHEG_16355

156. nitrate transport in via proton symport
   Nitrate [extracellular space] + H+ [extracellular space] <-> H+ [cytosol] + Nitrate [cytosol]
   Genes: EGBHEG_16355

157. NO3t3
   Nitrate [cytosol] + H+ [extracellular space] -> H+ [cytosol] + Nitrate [extracellular space]
   Genes: EGBHEG_16355

158. nitrate-transporting ATPase, EC 3.6.3.26, 7.3.2.e
   H2O [cytosol] + ATP [cytosol] + Nitrate [extracellular space] -> Phosphate [cytosol] + H+ [cytosol] + ADP [cytosol] + Nitrate [cytosol]
   Genes: EGBHEG_08560 or EGBHEG_12875

159. transport of benzoate [periplasm-cytosol](secondary symport) irreversible
   H+ [extracellular space] + Benzoate [extracellular space] <-> H+ [cytosol] + Benzoate [cytosol]
   Genes: EGBHEG_15625

160. transport of l-tyrosine [extraorganism-cytosol](secondary symport)
   H+ [extracellular space] + L-Tyrosine [periplasm] <-> H+ [cytosol] + L-Tyrosine [cytosol]
   Genes: EGBHEG_05755 or EGBHEG_17065

161. TYRt6, EC 2.A.3.1.-
   H+ [extracellular space] + L-Tyrosine [extracellular space] <-> H+ [cytosol] + L-Tyrosine [cytosol]
   Genes: EGBHEG_05755 or EGBHEG_17065

162. L-tyrosine transport in via proton antiport (vacuolar)
   L-Tyrosine [cytosol] + H+ [extracellular space] -> H+ [cytosol] + L-Tyrosine [extracellular space]
   Genes: EGBHEG_05755 or EGBHEG_17065

163. transport of fe+2 [extraorganism-cytosol](secondary symport)
   H+ [extracellular space] + Fe2+ [periplasm] -> H+ [cytosol] + Fe2+ [cytosol]
   Genes: EGBHEG_11065 or EGBHEG_16750

164. Transport of Fe2+
   H+ [extracellular space] + Fe2+ [extracellular space] <-> H+ [cytosol] + Fe2+ [cytosol]
   Genes: EGBHEG_11065 or EGBHEG_16750

165. iron (Fe+2) transport out via proton antiport (periplasm)
   Fe2+ [cytosol] + H+ [extracellular space] -> H+ [cytosol] + Fe2+ [extracellular space]
   Genes: EGBHEG_11065 or EGBHEG_16750

166. iron (II) transport via ABC system
   H2O [cytosol] + ATP [cytosol] + Fe2+ [extracellular space] -> Phosphate [cytosol] + H+ [cytosol] + ADP [cytosol] + Fe2+ [cytosol]
   Genes: EGBHEG_01105 or EGBHEG_02485 or EGBHEG_02510 or EGBHEG_03140 or EGBHEG_03425 or EGBHEG_05210 or EGBHEG_07090 or EGBHEG_10440 or EGBHEG_13055 or EGBHEG_13065 or EGBHEG_13335 or EGBHEG_15060 or EGBHEG_16675 or EGBHEG_17855 or EGBHEG_18725 or EGBHEG_25220

167. D-Glucosamine transport via proton antiport
   GLUM [cytosol] + H+ [extracellular space] -> H+ [cytosol] + GLUM [extracellular space]
   Genes: EGBHEG_16225 or EGBHEG_24485

168. D-glucosamine transport via PEP:Pyr PTS
   Phosphoenolpyruvate [cytosol] + GLUM [extracellular space] -> Pyruvate [cytosol] + D-Glucosamine phosphate [cytosol]
   Genes: EGBHEG_04535 or EGBHEG_08690 or EGBHEG_08705 or EGBHEG_09690 or EGBHEG_14190 or EGBHEG_15250 or EGBHEG_26270 or EGBHEG_26550

169. Xylitol transport via proton symport
   H+ [extracellular space] + Xylitol [extracellular space] <-> H+ [cytosol] + Xylitol [cytosol]
   Genes: EGBHEG_24485

170. Itaconate transport via proton symport
   2 H+ [extracellular space] + Itaconate [extracellular space] <-> 2 H+ [cytosol] + Itaconate [cytosol]
   Genes: EGBHEG_15625

171. Mannitol transport via proton symport
   H+ [extracellular space] + D-Mannitol [extracellular space] <-> H+ [cytosol] + D-Mannitol [cytosol]
   Genes: EGBHEG_24485

172. Cellobiose transport via proton symport
   H+ [extracellular space] + CELB [extracellular space] <-> H+ [cytosol] + CELB [cytosol]
   Genes: EGBHEG_10785 or EGBHEG_24485

173. NADH-Ubiquinone Oxidoreductase (Na+ translocating)
   H+ [cytosol] + NADH [cytosol] + 2 Na+ [cytosol] + Ubiquinone-8 [cytosol] -> NAD [cytosol] + 2 Na+ [extracellular space] + Ubiquinol-8 [cytosol]
   Genes: EGBHEG_00740 or EGBHEG_02445 or EGBHEG_02510 or EGBHEG_03245 or EGBHEG_03580 or EGBHEG_04955 or EGBHEG_05680 or EGBHEG_06555 or EGBHEG_08725 or EGBHEG_10785 or EGBHEG_11170 or EGBHEG_16225 or EGBHEG_16600 or EGBHEG_16905 or EGBHEG_17930 or EGBHEG_20425 or EGBHEG_20930 or EGBHEG_21515 or EGBHEG_22910 or EGBHEG_25625

174. Arsenite transporter
   H+ [extracellular space] + Arsenate [extracellular space] <-> H+ [cytosol] + Arsenate [cytosol]
   Genes: EGBHEG_01800

175. 4-Aminobutyrate transport via ABC system
   H2O [cytosol] + ATP [cytosol] + GABA [extracellular space] -> Phosphate [cytosol] + H+ [cytosol] + ADP [cytosol] + GABA [cytosol]
   Genes: EGBHEG_00045 or EGBHEG_17855

176. D-mannose transport via ABC system
   H2O [cytosol] + ATP [cytosol] + D-Mannose [extracellular space] -> Phosphate [cytosol] + H+ [cytosol] + ADP [cytosol] + D-Mannose [cytosol]
   Genes: EGBHEG_05955 or EGBHEG_09015 or EGBHEG_17855

177. D-mannitol transport via ABC system
   H2O [cytosol] + ATP [cytosol] + D-Mannitol [extracellular space] -> Phosphate [cytosol] + H+ [cytosol] + ADP [cytosol] + D-Mannitol [cytosol]
   Genes: EGBHEG_17855

178. TRANS-RXNAVI-26716.ce
   GTP [cytosol] + H+ [extracellular space] -> H+ [cytosol] + GTP [extracellular space]
   Genes: EGBHEG_08725

179. Deoxycholate transporter
   H+ [cytosol] + Deoxycholate [cytosol] <-> H+ [extracellular space] + Deoxycholate [extracellular space]
   Genes: EGBHEG_03580 or EGBHEG_05680 or EGBHEG_06555 or EGBHEG_10915 or EGBHEG_16620 or EGBHEG_16905

180. Cholate transporter
   H+ [cytosol] + Cholate [cytosol] <-> Cholate [extracellular space] + H+ [extracellular space]
   Genes: EGBHEG_02445

181. folate ABC transporter
   H2O [cytosol] + ATP [cytosol] + Folate [extracellular space] -> Phosphate [cytosol] + H+ [cytosol] + ADP [cytosol] + Folate [cytosol]
   Genes: EGBHEG_24110

182. N acetylgalactosamine via PTS
   H+ [cytosol] + Phosphoenolpyruvate [cytosol] + N-Acetyl-D-chondrosamine [extracellular space] -> Pyruvate [cytosol] + N-Acetyl-D-galactosamine 6-phosphate [cytosol]
   Genes: EGBHEG_18330 or EGBHEG_26270

183. putative sulfoquinovose transporter
   H+ [extracellular space] + 6-deoxy-6-sulfo-D-glucopyranose [extracellular space] <-> H+ [cytosol] + 6-deoxy-6-sulfo-D-glucopyranose [cytosol]
   Genes: EGBHEG_00420

184. DHPS transporter
   H+ [extracellular space] + (S)-2,3-Dihydroxypropane-1-sulfonate-e0 [extracellular space] <-> H+ [cytosol] + (S)-2,3-Dihydroxypropane-1-sulfonate-c0 [cytosol]
   Genes: EGBHEG_00420

185. H2Ot5
   H2O [extracellular space] <-> H2O [cytosol]

186. CO2 transporter via diffusion
   CO2 [extracellular space] <-> CO2 [cytosol]

187. O2 transport via diffusion
   O2 [extracellular space] <-> O2 [cytosol]

188. 5-Methylthio-D-ribose transport in/out via proton symport
   H+ [extracellular space] + 5-Methylthio-D-ribose [extracellular space] <-> H+ [cytosol] + 5-Methylthio-D-ribose [cytosol]

189. (R)-Propane-1,2-diol transport via diffusion (extracellular to periplasm)
   (R)-1,2-Propanediol [cytosol] <-> (R)-1,2-Propanediol [extracellular space]

190. (S)-Propane-1,2-diol transport via diffusion (extracellular to periplasm)
   1,2-Propanediol [cytosol] <-> 1,2-Propanediol [extracellular space]

191. acetaldehyde transport via diffusion (extracellular to periplasm)
   Acetaldehyde [cytosol] <-> Acetaldehyde [extracellular space]

192. Cyanide transport via diffusion (extracellular to periplasm)
   HCN [cytosol] <-> HCN [extracellular space]

193. Dimethyl sulfoxide transport via diffusion (extracellular to periplasm)
   DMSO [cytosol] <-> DMSO [extracellular space]

194. Dimethyl sulfide transport via diffusion (extracellular to periplasm)
   Methyl sulfide [cytosol] <-> Methyl sulfide [extracellular space]

195. ethanol transport via diffusion (extracellular to periplasm)
   Ethanol [cytosol] <-> Ethanol [extracellular space]

196. formaldehyde transport via diffusion (extracellular to periplasm)
   Formaldehyde [cytosol] <-> Formaldehyde [extracellular space]

197. Glyceraldehyde transport via diffusion (extracellular to periplasm)
   D-Glyceraldehyde [cytosol] <-> D-Glyceraldehyde [extracellular space]

198. hydrogen peroxide transport via diffusion (external)
   H2O2 [cytosol] <-> H2O2 [extracellular space]

199. h2s transport (periplasm)
   H+ [cytosol] + H2S [cytosol] <-> H+ [extracellular space] + H2S [extracellular space]

200. Indole transport via diffusion (extracellular to periplasm)
   indol [cytosol] <-> indol [extracellular space]

201. molybdate transport via diffusion (extracellular to periplasm)
   Molybdate [cytosol] <-> Molybdate [extracellular space]

202. nitrious oxide transport via diffusion (extracellular to periplasm)
   Nitrous oxide [cytosol] <-> Nitrous oxide [extracellular space]

203. nitric oxide transport via diffusion (extracellular to periplasm)
   NO [cytosol] <-> NO [extracellular space]

204. propanal transport via diffusion (extracellular to periplasm)
   Propanal [cytosol] <-> Propanal [extracellular space]

205. Trimethylamine N-oxide transport via diffusion (extracellular to periplasm)
   (CH3)3NO [cytosol] <-> (CH3)3NO [extracellular space]

206. Methanethiol Transport
   MTTL [extracellular space] <-> MTTL [cytosol]

207. Methane Transport
   Methane [extracellular space] <-> Methane [cytosol]

208. CO transporter via diffusion
   CO [cytosol] + H+ [extracellular space] <-> H+ [cytosol] + CO [extracellular space]

209. Methanol diffusion
   Methanol [extracellular space] <-> Methanol [cytosol]

210. Nitrogen exchange, diffusion
   N2 [extracellular space] <-> N2 [cytosol]

211. Ex16
   hn [extracellular space] <-> hn [cytosol]

212. TrnRxn_cpd03662
   n-Butanol [cytosol] <-> n-Butanol [extracellular space]

213. Acetone diffusion
   Acetone [cytosol] <-> Acetone [extracellular space]

214. rxn90023_c0
   1,3-Propanediol [cytosol] <-> 1,3-Propanediol [extracellular space]

215. Indole-3-Propionate transport
   H+ [cytosol] + 3-(1H-indol-3-yl)propanoate [cytosol] <-> H+ [extracellular space] + 3-(1H-indol-3-yl)propanoate [extracellular space]

216. 3-phenylpropionate transport via proton symport, reversible (periplasm)
   H+ [extracellular space] + Phenylpropanoate [extracellular space] <-> H+ [cytosol] + Phenylpropanoate [cytosol]

217. Phloretate-transport
   H+ [cytosol] + Phloretate [cytosol] <-> H+ [extracellular space] + Phloretate [extracellular space]

218. Heme transport via ABC system
   H2O [cytosol] + ATP [cytosol] + Heme [extracellular space] -> Phosphate [cytosol] + H+ [cytosol] + ADP [cytosol] + Heme [cytosol]
   Genes: EGBHEG_11440 or EGBHEG_18725

219. heme-transporting ATPase, EC 3.6.3.41
   H2O [cytosol] + ATP [cytosol] + Heme [cytosol] -> Phosphate [cytosol] + H+ [cytosol] + ADP [cytosol] + Heme [extracellular space]
   Genes: EGBHEG_11440 or EGBHEG_18725

220. zinc transport via ABC system, EC 3.A.1.15.-, 7.2.2.s
   H2O [cytosol] + ATP [cytosol] + Zn2+ [extracellular space] -> Phosphate [cytosol] + H+ [cytosol] + ADP [cytosol] + Zn2+ [cytosol]
   Genes: EGBHEG_07090 or EGBHEG_20760 or EGBHEG_22600 or EGBHEG_25220

221. Zn2+-exporting ATPase, EC 3.6.3.5, 7.2.2.j
   H2O [cytosol] + ATP [cytosol] + Zn2+ [cytosol] -> Phosphate [cytosol] + H+ [cytosol] + ADP [cytosol] + Zn2+ [extracellular space]
   Genes: EGBHEG_07090 or EGBHEG_20760 or EGBHEG_22600 or EGBHEG_25220

222. zinc (Zn+2) transport out via proton antiport (periplasm)
   Zn2+ [cytosol] + 2 H+ [extracellular space] <-> 2 H+ [cytosol] + Zn2+ [extracellular space]
   Genes: EGBHEG_00740 or EGBHEG_03580 or EGBHEG_05680 or EGBHEG_11065 or EGBHEG_16905 or EGBHEG_17065

223. ATP phosphohydrolase (polar-amino-acid-importing), EC 3.6.3.21
   H2O [cytosol] + ATP [cytosol] + L-Lysine [extracellular space] -> Phosphate [cytosol] + H+ [cytosol] + ADP [cytosol] + L-Lysine [cytosol]
   Genes: EGBHEG_03140 or EGBHEG_07185 or EGBHEG_07195

224. L-lysine transport out via proton antiport reversible
   L-Lysine [cytosol] + H+ [extracellular space] -> H+ [cytosol] + L-Lysine [extracellular space]
   Genes: EGBHEG_05755 or EGBHEG_06375 or EGBHEG_10915 or EGBHEG_17065

225. Lysine transporter
   L-Lysine [extracellular space] + H+ [extracellular space] <-> H+ [cytosol] + L-Lysine [cytosol]
   Genes: EGBHEG_05755 or EGBHEG_06375 or EGBHEG_10915 or EGBHEG_17065

226. ATP phosphohydrolase (polar-amino-acid-importing), EC 3.6.3.21, 3.A.1.3.-
   H2O [cytosol] + ATP [cytosol] + L-Arginine [extracellular space] -> Phosphate [cytosol] + H+ [cytosol] + ADP [cytosol] + L-Arginine [cytosol]
   Genes: EGBHEG_03140 or EGBHEG_07185 or EGBHEG_07195

227. Arginine symporter
   L-Arginine [extracellular space] + H+ [extracellular space] <-> H+ [cytosol] + L-Arginine [cytosol]
   Genes: EGBHEG_05755 or EGBHEG_06375 or EGBHEG_10915 or EGBHEG_17065

228. L-arginine transport out via proton antiport (cytoplasm to periplasm)
   L-Arginine [cytosol] + H+ [extracellular space] -> H+ [cytosol] + L-Arginine [extracellular space]
   Genes: EGBHEG_05755 or EGBHEG_06375 or EGBHEG_10915 or EGBHEG_17065

229. ATP phosphohydrolase (polar-amino-acid-importing), EC 3.6.3.21, 7.4.2.1
   H2O [cytosol] + ATP [cytosol] + L-Glutamine [extracellular space] -> Phosphate [cytosol] + H+ [cytosol] + ADP [cytosol] + L-Glutamine [cytosol]
   Genes: EGBHEG_03140 or EGBHEG_07195 or EGBHEG_10535

230. Na+ Glutamine symporter
   L-Glutamine [extracellular space] + Na+ [extracellular space] <-> L-Glutamine [cytosol] + Na+ [cytosol]
   Genes: EGBHEG_11170 or EGBHEG_17065

231. L-glutamine reversible transport via proton symport
   L-Glutamine [extracellular space] + H+ [extracellular space] <-> H+ [cytosol] + L-Glutamine [cytosol]
   Genes: EGBHEG_11170 or EGBHEG_17065

232. L-glutamine transport in via proton antiport (vacuolar)
   L-Glutamine [cytosol] + H+ [extracellular space] -> H+ [cytosol] + L-Glutamine [extracellular space]
   Genes: EGBHEG_11170 or EGBHEG_17065

233. ornithine transport via ABC system, EC 3.6.3.21
   H2O [cytosol] + ATP [cytosol] + Ornithine [extracellular space] -> Phosphate [cytosol] + H+ [cytosol] + ADP [cytosol] + Ornithine [cytosol]
   Genes: EGBHEG_07195

234. Arginine permease
   Ornithine [extracellular space] + H+ [extracellular space] <-> H+ [cytosol] + Ornithine [cytosol]
   Genes: EGBHEG_06375

235. ornithine mitochondrial transport via proton antiport
   Ornithine [cytosol] + H+ [extracellular space] -> H+ [cytosol] + Ornithine [extracellular space]
   Genes: EGBHEG_06375

236. monosaccharide-transporting ATPase, EC 3.6.3.17
   H2O [cytosol] + ATP [cytosol] + D-Ribose [extracellular space] -> Phosphate [cytosol] + H+ [cytosol] + ADP [cytosol] + D-Ribose [cytosol]
   Genes: EGBHEG_03075 or EGBHEG_06130 or EGBHEG_09015 or EGBHEG_10680

237. D-ribose transport out via ABC system, EC 3.A.1.2.-
   H2O [cytosol] + ATP [cytosol] + D-Ribose [cytosol] -> Phosphate [cytosol] + H+ [cytosol] + ADP [cytosol] + D-Ribose [extracellular space]
   Genes: EGBHEG_03075 or EGBHEG_06130 or EGBHEG_09015 or EGBHEG_10680

238. ribose transport in via proton symporter
   D-Ribose [extracellular space] + H+ [extracellular space] <-> H+ [cytosol] + D-Ribose [cytosol]
   Genes: EGBHEG_16225

239. nonpolar-amino-acid-transporting ATPase, EC 3.6.3.22
   H2O [cytosol] + ATP [cytosol] + L-Leucine [extracellular space] -> Phosphate [cytosol] + H+ [cytosol] + ADP [cytosol] + L-Leucine [cytosol]
   Genes: EGBHEG_00050 or EGBHEG_05050 or EGBHEG_05065 or EGBHEG_11570

240. L-leucine transport in via sodium symport
   L-Leucine [extracellular space] + Na+ [extracellular space] <-> L-Leucine [cytosol] + Na+ [cytosol]
   Genes: EGBHEG_11170 or EGBHEG_15235 or EGBHEG_17065

241. Branched chain amino acid:H+ symporter (Leucine)
   L-Leucine [extracellular space] + H+ [extracellular space] <-> H+ [cytosol] + L-Leucine [cytosol]
   Genes: EGBHEG_11170 or EGBHEG_15235 or EGBHEG_17065

242. L-leucine transport in via proton antiport (vacuolar)
   L-Leucine [cytosol] + H+ [extracellular space] -> H+ [cytosol] + L-Leucine [extracellular space]
   Genes: EGBHEG_11170 or EGBHEG_15235 or EGBHEG_17065

243. putrescine transport via ABC system, EC 3.6.3.31
   H2O [cytosol] + ATP [cytosol] + Putrescine [extracellular space] -> Phosphate [cytosol] + H+ [cytosol] + ADP [cytosol] + Putrescine [cytosol]
   Genes: EGBHEG_17855

244. putrescine transport in via proton antiport, irreversible
   Putrescine [cytosol] + H+ [extracellular space] -> H+ [cytosol] + Putrescine [extracellular space]
   Genes: EGBHEG_05755

245. Transport of putrescine, extracellular
   Putrescine [extracellular space] + H+ [extracellular space] -> H+ [cytosol] + Putrescine [cytosol]
   Genes: EGBHEG_05755

246. ATP phosphohydrolase (polar-amino-acid-importing), EC 3.6.3.21
   H2O [cytosol] + ATP [cytosol] + L-Histidine [extracellular space] -> Phosphate [cytosol] + H+ [cytosol] + ADP [cytosol] + L-Histidine [cytosol]
   Genes: EGBHEG_00050 or EGBHEG_03140 or EGBHEG_05660 or EGBHEG_07185 or EGBHEG_07195 or EGBHEG_10535 or EGBHEG_26000

247. HISt2
   L-Histidine [extracellular space] + H+ [extracellular space] <-> H+ [cytosol] + L-Histidine [cytosol]
   Genes: EGBHEG_05755 or EGBHEG_06375 or EGBHEG_08930 or EGBHEG_10915 or EGBHEG_11485 or EGBHEG_17065

248. L-histidine transport in via proton antiport (vacuolar)
   L-Histidine [cytosol] + H+ [extracellular space] -> H+ [cytosol] + L-Histidine [extracellular space]
   Genes: EGBHEG_05755 or EGBHEG_06375 or EGBHEG_08930 or EGBHEG_10915 or EGBHEG_11485 or EGBHEG_17065

249. Cobalt-ABC transport
   H2O [cytosol] + ATP [cytosol] + Co2+ [extracellular space] -> Phosphate [cytosol] + H+ [cytosol] + ADP [cytosol] + Co2+ [cytosol]
   Genes: EGBHEG_07090 or EGBHEG_13300 or EGBHEG_13305 or EGBHEG_13380 or EGBHEG_18725 or EGBHEG_20760 or EGBHEG_24110 or EGBHEG_24115

250. Cobalt (Co+2) ABC transporter (periplasm)
   H2O [cytosol] + ATP [cytosol] + Co2+ [cytosol] -> Phosphate [cytosol] + H+ [cytosol] + ADP [cytosol] + Co2+ [extracellular space]
   Genes: EGBHEG_07090 or EGBHEG_13300 or EGBHEG_13305 or EGBHEG_13380 or EGBHEG_18725 or EGBHEG_20760 or EGBHEG_24110 or EGBHEG_24115

251. cobalt (Co+2) transport out via proton antiport (periplasm)
   Co2+ [cytosol] + 2 H+ [extracellular space] <-> 2 H+ [cytosol] + Co2+ [extracellular space]
   Genes: EGBHEG_03580 or EGBHEG_11065 or EGBHEG_16905 or EGBHEG_17065

252. ATP phosphohydrolase (polar-amino-acid-importing), EC 3.6.3.21
   H2O [cytosol] + ATP [cytosol] + L-Threonine [extracellular space] -> Phosphate [cytosol] + H+ [cytosol] + ADP [cytosol] + L-Threonine [cytosol]
   Genes: EGBHEG_05065 or EGBHEG_07195 or EGBHEG_10535 or EGBHEG_11570

253. THRt2
   L-Threonine [extracellular space] + H+ [extracellular space] <-> H+ [cytosol] + L-Threonine [cytosol]
   Genes: EGBHEG_05755 or EGBHEG_11170 or EGBHEG_17065

254. L-threonine efflux transport via proton antiport (periplasm)
   L-Threonine [cytosol] + H+ [extracellular space] -> H+ [cytosol] + L-Threonine [extracellular space]
   Genes: EGBHEG_05755 or EGBHEG_11170 or EGBHEG_17065

255. L-threonine  via sodium symport (periplasm)
   L-Threonine [extracellular space] + Na+ [extracellular space] <-> L-Threonine [cytosol] + Na+ [cytosol]
   Genes: EGBHEG_05755 or EGBHEG_11170 or EGBHEG_17065

256. transport of l-threonine [cytosol-extraorganism](secondary antiport)
   L-Threonine [cytosol] + H+ [extracellular space] <-> H+ [cytosol] + L-Threonine [periplasm]
   Genes: EGBHEG_05755 or EGBHEG_11170 or EGBHEG_17065

257. L-arabinose transport via ABC system
   H2O [cytosol] + ATP [cytosol] + L-Arabinose [extracellular space] -> Phosphate [cytosol] + H+ [cytosol] + ADP [cytosol] + L-Arabinose [cytosol]
   Genes: EGBHEG_03075 or EGBHEG_09015 or EGBHEG_09075 or EGBHEG_10680 or EGBHEG_17855

258. L-arabinose transport via proton symport
   L-Arabinose [extracellular space] + H+ [extracellular space] <-> H+ [cytosol] + L-Arabinose [cytosol]
   Genes: EGBHEG_00875 or EGBHEG_10915 or EGBHEG_16620 or EGBHEG_17375 or EGBHEG_20425 or EGBHEG_24485

259. L-arabinose transport via proton antiport (periplasm)
   L-Arabinose [cytosol] + H+ [extracellular space] -> H+ [cytosol] + L-Arabinose [extracellular space]
   Genes: EGBHEG_00875 or EGBHEG_10915 or EGBHEG_16620 or EGBHEG_17375 or EGBHEG_20425 or EGBHEG_24485

260. nickel transport via ABC system, EC 3.6.3.24, 7.2.2.i
   H2O [cytosol] + ATP [cytosol] + Ni2+ [extracellular space] -> Phosphate [cytosol] + H+ [cytosol] + ADP [cytosol] + Ni2+ [cytosol]
   Genes: EGBHEG_05950 or EGBHEG_07090 or EGBHEG_08520 or EGBHEG_11440 or EGBHEG_11445 or EGBHEG_11450 or EGBHEG_13305 or EGBHEG_13380 or EGBHEG_18670 or EGBHEG_18725 or EGBHEG_20760

261. Nickle (Ni+2) ABC transporter (periplasm)
   H2O [cytosol] + ATP [cytosol] + Ni2+ [cytosol] -> Phosphate [cytosol] + H+ [cytosol] + ADP [cytosol] + Ni2+ [extracellular space]
   Genes: EGBHEG_05950 or EGBHEG_07090 or EGBHEG_08520 or EGBHEG_11440 or EGBHEG_11445 or EGBHEG_11450 or EGBHEG_13305 or EGBHEG_13380 or EGBHEG_18670 or EGBHEG_18725 or EGBHEG_20760

262. nickle (Ni+2) transport out via proton antiport (periplasm)
   Ni2+ [cytosol] + 2 H+ [extracellular space] <-> 2 H+ [cytosol] + Ni2+ [extracellular space]
   Genes: EGBHEG_03580 or EGBHEG_06555 or EGBHEG_11065 or EGBHEG_16905 or EGBHEG_17065

263. spermidine transport via ABC system, EC 3.6.3.31
   H2O [cytosol] + ATP [cytosol] + Spermidine [extracellular space] -> Phosphate [cytosol] + H+ [cytosol] + ADP [cytosol] + Spermidine [cytosol]
   Genes: EGBHEG_10440 or EGBHEG_17855

264. spermidine transport in via proton antiport
   Spermidine [cytosol] + H+ [extracellular space] -> H+ [cytosol] + Spermidine [extracellular space]
   Genes: EGBHEG_12440

265. Transport of spermidine, extracellular
   Spermidine [extracellular space] + H+ [extracellular space] -> H+ [cytosol] + Spermidine [cytosol]
   Genes: EGBHEG_12440

266. nonpolar-amino-acid-transporting ATPase, EC 3.6.3.22
   H2O [cytosol] + ATP [cytosol] + L-Isoleucine [extracellular space] -> Phosphate [cytosol] + H+ [cytosol] + ADP [cytosol] + L-Isoleucine [cytosol]
   Genes: EGBHEG_05050 or EGBHEG_05065 or EGBHEG_11570

267. L-isoleucine transport in via sodium symport
   L-Isoleucine [extracellular space] + Na+ [extracellular space] <-> L-Isoleucine [cytosol] + Na+ [cytosol]
   Genes: EGBHEG_11170 or EGBHEG_15235 or EGBHEG_17065 or EGBHEG_20930

268. Branched chain amino acid:H+ symporter (Isoleucine)
   L-Isoleucine [extracellular space] + H+ [extracellular space] <-> H+ [cytosol] + L-Isoleucine [cytosol]
   Genes: EGBHEG_11170 or EGBHEG_15235 or EGBHEG_17065 or EGBHEG_20930

269. L-isoleucine transport in via proton antiport (vacuolar)
   L-Isoleucine [cytosol] + H+ [extracellular space] -> H+ [cytosol] + L-Isoleucine [extracellular space]
   Genes: EGBHEG_11170 or EGBHEG_15235 or EGBHEG_17065 or EGBHEG_20930

270. nonpolar-amino-acid-transporting ATPase, EC 3.6.3.22
   H2O [cytosol] + ATP [cytosol] + L-Methionine [extracellular space] -> Phosphate [cytosol] + H+ [cytosol] + ADP [cytosol] + L-Methionine [cytosol]
   Genes: EGBHEG_05050 or EGBHEG_05065 or EGBHEG_26000

271. L-methionine transport out via proton antiport
   L-Methionine [cytosol] + H+ [extracellular space] -> H+ [cytosol] + L-Methionine [extracellular space]
   Genes: EGBHEG_05755 or EGBHEG_17065

272. L-methionine reversible transport via proton symport
   H+ [extracellular space] + L-Methionine [extracellular space] <-> H+ [cytosol] + L-Methionine [cytosol]
   Genes: EGBHEG_05755 or EGBHEG_17065

273. ATP phosphohydrolase (polar-amino-acid-importing), EC 3.6.3.21
   H2O [cytosol] + ATP [cytosol] + L-Cysteine [extracellular space] -> Phosphate [cytosol] + H+ [cytosol] + ADP [cytosol] + L-Cysteine [cytosol]
   Genes: EGBHEG_07195 or EGBHEG_07480 or EGBHEG_13500

274. L-cysteine export via ABC system (cytoplasm to periplasm)
   H2O [cytosol] + ATP [cytosol] + L-Cysteine [cytosol] -> Phosphate [cytosol] + H+ [cytosol] + ADP [cytosol] + L-Cysteine [extracellular space]
   Genes: EGBHEG_07195 or EGBHEG_07480 or EGBHEG_13500

275. L-cysteine reversible transport via proton symport
   H+ [extracellular space] + L-Cysteine [extracellular space] <-> H+ [cytosol] + L-Cysteine [cytosol]
   Genes: EGBHEG_02445 or EGBHEG_03580 or EGBHEG_05755 or EGBHEG_08725 or EGBHEG_10915 or EGBHEG_17065 or EGBHEG_21515

276. L-asparagine transport in via proton symport
   H+ [extracellular space] + L-Asparagine [extracellular space] <-> H+ [cytosol] + L-Asparagine [cytosol]
   Genes: EGBHEG_11170 or EGBHEG_11485 or EGBHEG_17065

277. L-asparagine transport in via proton antiport (vacuolar)
   L-Asparagine [cytosol] + H+ [extracellular space] -> H+ [cytosol] + L-Asparagine [extracellular space]
   Genes: EGBHEG_11170 or EGBHEG_11485 or EGBHEG_17065

278. L-asparagine transport via ABC system (periplasm), EC 3.6.3.21
   H2O [cytosol] + ATP [cytosol] + L-Asparagine [extracellular space] -> Phosphate [cytosol] + H+ [cytosol] + ADP [cytosol] + L-Asparagine [cytosol]
   Genes: EGBHEG_03140 or EGBHEG_07195 or EGBHEG_10535

279. calcium efflux  via ABC system, EC 3.6.3.-, 3.6.3.8, 7.2.2.h
   H2O [cytosol] + ATP [cytosol] + Ca2+ [cytosol] -> Phosphate [cytosol] + H+ [cytosol] + ADP [cytosol] + Ca2+ [extracellular space]
   Genes: EGBHEG_08950 or EGBHEG_10100 or EGBHEG_10170 or EGBHEG_17210 or EGBHEG_18670 or EGBHEG_20760 or EGBHEG_23630

280. calcium transport in/out via proton antiporter, EC 2.A.19.-.-
   2 H+ [extracellular space] + Ca2+ [cytosol] <-> 2 H+ [cytosol] + Ca2+ [extracellular space]
   Genes: EGBHEG_00740 or EGBHEG_16600

281. calcium transport via ABC system, EC 3.6.3.-
   H2O [cytosol] + ATP [cytosol] + Ca2+ [extracellular space] -> Phosphate [cytosol] + H+ [cytosol] + ADP [cytosol] + Ca2+ [cytosol]
   Genes: EGBHEG_08950 or EGBHEG_10100 or EGBHEG_10170 or EGBHEG_17210 or EGBHEG_18670 or EGBHEG_20760 or EGBHEG_23630

282. calcium / sodium antiporter (1:1)
   3 Na+ [extracellular space] + Ca2+ [cytosol] -> 3 Na+ [cytosol] + Ca2+ [extracellular space]
   Genes: EGBHEG_00740 or EGBHEG_16600

283. Cadmium-translocating P-type ATPase, EC 3.6.3.3, 3.6.3.46, 3.A.3.-.-
   H2O [cytosol] + ATP [cytosol] + Cd2+ [cytosol] -> Phosphate [cytosol] + H+ [cytosol] + ADP [cytosol] + Cd2+ [extracellular space]
   Genes: EGBHEG_07090 or EGBHEG_18670 or EGBHEG_20760

284. cadmium (Cd+2) transport out via proton antiport (periplasm)
   H+ [extracellular space] + Cd2+ [cytosol] <-> H+ [cytosol] + Cd2+ [extracellular space]
   Genes: EGBHEG_00740 or EGBHEG_03580 or EGBHEG_11065 or EGBHEG_16905

285. cadmium transport in via ABC system
   H2O [cytosol] + ATP [cytosol] + Cd2+ [extracellular space] -> Phosphate [cytosol] + H+ [cytosol] + ADP [cytosol] + Cd2+ [cytosol]
   Genes: EGBHEG_07090 or EGBHEG_18670 or EGBHEG_20760

286. Copper-transporting ATPase, EC 3.6.3.-, 3.6.3.4, 3.A.3.-.-
   H2O [cytosol] + ATP [cytosol] + Cu2+ [cytosol] -> Phosphate [cytosol] + H+ [cytosol] + ADP [cytosol] + Cu2+ [extracellular space]
   Genes: EGBHEG_07090 or EGBHEG_20760

287. copper transport out via proton antiport
   H+ [extracellular space] + Cu2+ [cytosol] <-> H+ [cytosol] + Cu2+ [extracellular space]
   Genes: EGBHEG_00740 or EGBHEG_03580 or EGBHEG_05680 or EGBHEG_06555 or EGBHEG_11065 or EGBHEG_16905 or EGBHEG_17065

288. Copper transport via ABC system
   H2O [cytosol] + ATP [cytosol] + Cu2+ [extracellular space] -> Phosphate [cytosol] + H+ [cytosol] + ADP [cytosol] + Cu2+ [cytosol]
   Genes: EGBHEG_07090 or EGBHEG_20760

289. glycerol transport in/out via diffusion reversible
   Glycerol [cytosol] <-> Glycerol [extracellular space]

290. Glycerol transport via proton symport
   H+ [extracellular space] + Glycerol [extracellular space] -> H+ [cytosol] + Glycerol [cytosol]
   Genes: EGBHEG_24485

291. melibiose transport in via symport
   H+ [extracellular space] + Melibiose [extracellular space] <-> H+ [cytosol] + Melibiose [cytosol]
   Genes: EGBHEG_10785

292. melibiose transport in via antiport (periplasm)
   Melibiose [cytosol] + H+ [extracellular space] -> H+ [cytosol] + Melibiose [extracellular space]
   Genes: EGBHEG_10785

293. Transport of succinate, extracellular, EC 2.A.56.-.-
   2 H+ [extracellular space] + Succinate [extracellular space] <-> 2 H+ [cytosol] + Succinate [cytosol]
   Genes: EGBHEG_00875 or EGBHEG_06375 or EGBHEG_15625 or EGBHEG_21515

294. succinate transport out via proton antiport (periplasm)
   Succinate [cytosol] + H+ [extracellular space] -> H+ [cytosol] + Succinate [extracellular space]
   Genes: EGBHEG_00875 or EGBHEG_06375 or EGBHEG_15625 or EGBHEG_21515

295. Succinate transport via ABC system
   H2O [cytosol] + ATP [cytosol] + Succinate [extracellular space] -> Phosphate [cytosol] + H+ [cytosol] + ADP [cytosol] + Succinate [cytosol]
   Genes: EGBHEG_17090

296. Lactose transport via proton aniport (periplasm)
   LACT [cytosol] + H+ [extracellular space] -> H+ [cytosol] + LACT [extracellular space]
   Genes: EGBHEG_24485

297. Lactose transport via proton symport (periplasm)
   H+ [extracellular space] + LACT [extracellular space] <-> H+ [cytosol] + LACT [cytosol]
   Genes: EGBHEG_24485

298. Lactose transport via PEP:Pyr PTS
   Phosphoenolpyruvate [cytosol] + LACT [extracellular space] -> Pyruvate [cytosol] + Lactose-6-phosphate [cytosol]
   Genes: EGBHEG_07960 or EGBHEG_12805 or EGBHEG_20950